Polycyclic aromatic hydrocarbon degradation in Pseudomonas fluorescens (strain SBW25)
Subsystem of Path2Models BMID000000140434, a genome-scale metabolic model of Pseudomonas fluorescens (strain SBW25). It holds 1 reaction and 4 genes.
The model assigns no subsystems; reactions are grouped by the KEGG pathway of their KEGG reaction, so a group may be only a fragment of its pathway. Arrows are two-way because the pipeline did not curate directions.

reaction | equation | compartment | EC | gene rule | PMID
MNXR4119_i: Protocatechuate:oxygen 3,4-oxidoreductase (decyclizing) | 2 H(+) + 3-carboxy-cis,cis-muconate(3-) <-> 3,4-dihydroxybenzoate + dioxygen | intracellular | 1.13.11.3 | PFLU1366 or PFLU1367 or MetaCyc_GBYM_5902_MONOMER or MetaCyc_GBYM_5903_MONOMER | -